One subsystem of Bacillus subtilis 46.1-3 (Dengtongchu/Genome-metabolic-model), a genome-scale metabolic model of Bacillus subtilis: 4 reactions and 3 genes.
The model file names no subsystems; reactions are grouped by the subsystem or pathway that their identifiers have in BiGG, VMH, KEGG or MetaCyc, so a group may be only a fragment of its pathway.

reaction | equation | compartment | EC | gene rule | PMID
Acetyl-CoA synthase (propionate) | ATP + CoA + Propionate (n-C3:0) => AMP + Propanoyl-CoA + Diphosphate | cytosol | 6.2.1.17 | NODE_35_length_39252_cov_103_086711_5 | -
Propionyl-CoA carboxylase | ATP + Bicarbonate + Propanoyl-CoA => ADP + H+ + (S)-Methylmalonyl-CoA + Phosphate | cytosol | 6.4.1.3 | NODE_13_length_87913_cov_97_447059_61 or NODE_8_length_138059_cov_95_423521_141 | -
PPNDH2 | FAD + Propanoyl-CoA <=> FADH2 + Propenoyl-CoA | cytosol | - | - | -
(S)-Methylmalonate semialdehyde:NAD+ oxidoreductase (CoA-propanoylating) | CoA + (S)-Methylmalonate semialdehyde + NAD+ => CO2 + NADH + Propanoyl-CoA | cytosol | 1.2.1.27 | - | -

Genes: NODE_35_length_39252_cov_103_086711_5, NODE_13_length_87913_cov_97_447059_61, NODE_8_length_138059_cov_95_423521_141

Subsystem: Propanoate metabolism